Bradyrhizobium japonicum USDA 110 (ModelSEED/ProjectNotebooks): Carbon fixation in photosynthetic organisms
Organism: Bradyrhizobium diazoefficiens USDA 110
5 reactions and 13 genes.
The model file names no subsystems; reactions are grouped by the subsystem or pathway that their identifiers have in BiGG, VMH, KEGG or MetaCyc, so a group may be only a fragment of its pathway.

reaction | equation | compartment | EC | gene rule | PMID
D-Fructose 6-phosphate:D-glyceraldehyde-3-phosphate glycolaldehyde | Glyceraldehyde3-phosphate + D-fructose-6-phosphate ⇌ D-Erythrose4-phosphate + D-Xylulose5-phosphate | cytosol | 2.2.1.1 | peg_2583 or peg_5426 or peg_2169 or peg_2168 or peg_1524 or peg_5427 | -
D-Fructose-6-phosphate D-erythrose-4-phosphate-lyase | H+ + D-fructose-6-phosphate + Phosphate ⇌ D-Erythrose4-phosphate + Acetylphosphate + H2O | cytosol | 4.1.2.22 | peg_2518 | -
Sedoheptulose 1,7-bisphosphate D-glyceraldehyde-3-phosphate-lyase | Sedoheptulose 1,7-bisphosphate ⇌ Glycerone-phosphate + D-Erythrose4-phosphate | cytosol | 4.1.2.-, 4.1.2.13 | peg_2584 or peg_1521 or peg_1520 | -
ATP:D-ribulose-5-phosphate 1-phosphotransferase | D-Ribulose5-phosphate + ATP ⇌ ADP + D-Ribulose 1,5-bisphosphate | cytosol | 2.7.1.19 | peg_2582 | -
D-Ribulose 1,5-bisphosphate carboxy-lyase (dimerizing) | CO2 + D-Ribulose 1,5-bisphosphate + H2O ⇌ 2 H+ + 2 3-Phosphoglycerate | cytosol | 4.1.1.39 | peg_2586 and peg_2585 | -